Organism: Mus musculus
Category: Metabolic

Reactions:
1. NADH + Dihydroxyacetone phosphate + Hydrogen Ion => NAD + Glycerol 3-phosphate; catalysed by Glycerol-3-phosphate dehydrogenase [NAD(+)], cytoplasmic (Gpd1)
2. Eicosanoyl-CoA + Glycerol 3-phosphate => Coenzyme A + LPA(20:0/0:0); catalysed by Glycerol-3-phosphate acyltransferase 1, mitochondrial (Gpam)
3. Transport: LPA(20:0/0:0) [Mitochondrial Outer Membrane] => LPA(20:0/0:0) [Endoplasmic Reticulum Membrane]
4. Eicosanoyl-CoA + LPA(20:0/0:0) => Coenzyme A + PA(20:0/20:0); catalysed by 1-acyl-sn-glycerol-3-phosphate acyltransferase beta (Agpat2)
5. Water + PA(20:0/20:0) => DG(20:0/20:0/0:0) + Phosphate; catalysed by Phosphatidate phosphatase LPIN1 (Lpin1)
6. Tetracosanoyl-CoA + DG(20:0/20:0/0:0) => Coenzyme A + TG(20:0/20:0/24:0); catalysed by Diacylglycerol O-acyltransferase 1 (Dgat1)

Linked pathways:
Glycolysis via Dihydroxyacetone phosphate

Proteins:
Diacylglycerol O-acyltransferase 1 (Dgat1, Q9Z2A7); Glycerol-3-phosphate acyltransferase 1, mitochondrial (Gpam, Q61586); Phosphatidate phosphatase LPIN1 (Lpin1, Q91ZP3); 1-acyl-sn-glycerol-3-phosphate acyltransferase beta (Agpat2, Q8K3K7); Glycerol-3-phosphate dehydrogenase [NAD(+)], cytoplasmic (Gpd1, P13707)

Metabolites:
Coenzyme A; DG(20:0/20:0/0:0); Dihydroxyacetone phosphate; Eicosanoyl-CoA; Glycerol 3-phosphate; Hydrogen Ion; LPA(20:0/0:0); NAD; NADH; PA(20:0/20:0); Phosphate; TG(20:0/20:0/24:0); Tetracosanoyl-CoA; Water

Description:
A triglyceride (TG, triacylglycerol, TAG, or triacylglyceride) is an ester derived from glycerol and three fatty acids. Triglycerides are the main constituents of body fat in humans and other animals, as well as vegetable fat. They are also present in the blood to enable the bidirectional transference of adipose fat and blood glucose from the liver, and are a major component of human skin oils (Wikipedia). De novo biosynthesis of triglycerides is also known as the phosphatidic acid pathway, and it is mainly associated with the liver and adipose tissue. All membrane-localized enzymes are coloured dark green in the image. First, dihydroxyacetone phosphate (or glycerone phosphate) from glycolysis is used by the cytosolic enzyme glycerol-3-phosphate dehydrogenase [NAD(+)] to synthesize sn-glycerol 3-phosphate. Second, the mitochondrial outer membrane enzyme glycerol-3-phosphate acyltransferase esterifies an acyl-group to the sn-1 position of sn-glycerol 3-phosphate to form 1-acyl-sn-glycerol 3-phosphate (lysophosphatidic acid or LPA). The next three steps are localized to the endoplasmic reticulum membrane. The enzyme 1-acyl-sn-glycerol-3-phosphate acyltransferase converts LPA into phosphatidic acid (1,2-diacyl-sn-glycerol 3-phosphate) by esterifying an acyl-group to the sn-2 position of the glycerol backbone. Next, magnesium-dependent phosphatidate phosphatase catalyzes the conversion of phosphatidic acid into diacylglycerol. Last, the enzyme diacylglycerol O-acyltransferase synthesizes triacylglycerol from diacylglycerol and a fatty acyl-CoA.

Pathway: De Novo Triacylglycerol Biosynthesis TG(20:0/20:0/24:0) (SMP0067449, PW068459)